Path2Models BMID000000142626: Aminoacyl-tRNA biosynthesis
Organism: Yersinia enterocolitica subsp. palearctica serotype O:3 (strain DSM 13030 / CIP 106945 / Y11)
25 reactions and 27 genes.
The model assigns no subsystems; reactions are grouped by the KEGG pathway of their KEGG reaction, so a group may be only a fragment of its pathway. Arrows are two-way because the pipeline did not curate directions.

1. selenophosphate:L-seryl-tRNASec selenium transferase, EC 2.9.1.1
   H(+) + phosphate + L-selenocysteinyl-tRNA(Sec) <=> selenophosphate + L-seryl-tRNA(Sec)  (intracellular)
   Genes: Y11_RS12600 [Y11_26741] or selA [Y11_30511]
   KEGG R08219

2. L-serine:tRNASec ligase (AMP-forming), EC 6.1.1.11
   H(+) + ATP + L-serine + tRNA(Sec) <=> diphosphate(3-) + AMP + L-seryl-tRNA(Sec)  (intracellular)
   Genes: serS [Y11_04031]
   KEGG R08218

3. L-glutamate:tRNA(Glu) ligase (AMP-forming), EC 6.1.1.17, 6.1.1.24
   ATP + L-glutamate + tRNA(Glu) <=> diphosphate(3-) + AMP + L-glutamyl-tRNA(Glu)  (intracellular)
   Genes: gltX [Y11_00831]
   KEGG R05578

4. Glu-tRNA(Gln):L-glutamine amido-ligase(ADP-forming), EC 6.3.5.7
   H2O + ATP + L-glutamine zwitterion + L-glutamyl-tRNA(Glu) <=> 2 H(+) + ADP + L-glutamate + Gln-tRNA(Gln) + phosphate  (intracellular)
   Genes: Y11_RS10205 [Y11_21731]
   KEGG R03905

5. L-Glutamine:tRNA(Gln) ligase (AMP-forming), EC 6.1.1.18
   H(+) + diphosphate(3-) + AMP + Gln-tRNA(Gln) <=> ATP + L-glutamine zwitterion + tRNA(Gln)  (intracellular)
   Genes: glnS [Y11_18971]
   KEGG R03652

6. Asp-tRNA(Asn):L-glutamine amido-ligase (ADP-forming), EC 6.3.5.6
   H2O + ATP + L-glutamine zwitterion + L-aspartyl-tRNA(Asn) <=> 2 H(+) + ADP + L-glutamate + Asn-tRNA(Asn) + phosphate  (intracellular)
   Genes: Y11_RS10205 [Y11_21731]
   KEGG R04212

7. L-Asparagine:tRNA(Asn) ligase (AMP-forming), EC 6.1.1.22
   H(+) + diphosphate(3-) + AMP + Asn-tRNA(Asn) <=> L-asparagine zwitterion + ATP + tRNA(Asn)  (intracellular)
   Genes: asnS [Y11_04451]
   KEGG R03648

8. L-Isoleucine:tRNA(Ile) ligase (AMP-forming), EC 6.1.1.5
   H(+) + diphosphate(3-) + AMP + L-isoleucyl-tRNA(Ile) <=> L-isoleucine zwitterion + ATP + tRNA(Ile)  (intracellular)
   Genes: ileS [Y11_38471]
   KEGG R03656

9. L-Histidine:tRNA(His) ligase (AMP-forming), EC 6.1.1.21
   H(+) + diphosphate(3-) + AMP + L-histidyl-tRNA(His) <=> L-histidine zwitterion + ATP + tRNA(His)  (intracellular)
   Genes: hisS [Y11_42931]
   KEGG R03655

10. L-Phenylalanine:tRNA(Ala) ligase (AMP-forming), EC 6.1.1.20
   H(+) + diphosphate(3-) + AMP + L-phenylalanyl-tRNA(Phe) <=> ATP + tRNA(Phe) + L-phenylalanine  (intracellular)
   Genes: pheS [Y11_07891] or pheT [Y11_07901]
   KEGG R03660

11. L-Arginine:tRNA(Arg) ligase (AMP-forming), EC 6.1.1.19
   2 H(+) + diphosphate(3-) + AMP + Arg-tRNA(Arg) <=> ATP + L-argininium(1+) + tRNA(Arg)  (intracellular)
   Genes: argS [Y11_07081]
   KEGG R03646

12. L-Cysteine:tRNA(Cys) ligase (AMP-forming), EC 6.1.1.16
   H(+) + ATP + L-cysteine zwitterion + tRNA(Cys) <=> diphosphate(3-) + AMP + L-cysteinyl-tRNA(Cys)  (intracellular)
   Genes: cysS [Y11_19671]
   KEGG R03650

13. glycine:tRNA(Gly) ligase (AMP-forming), EC 6.1.1.14
   H(+) + diphosphate(3-) + AMP + glycyl-tRNA(Gly) <=> glycine + ATP + tRNA(Gly)  (intracellular)
   Genes: glyQ [Y11_30321] or glyS [Y11_30331]
   KEGG R03654

14. L-Aspartate:tRNA(Asp) ligase (AMP-forming), EC 6.1.1.12, 6.1.1.23
   ATP + L-aspartate(1-) + tRNA(Asp) <=> diphosphate(3-) + AMP + L-aspartyl-tRNA(Asn)  (intracellular)
   Genes: aspS [Y11_11871]
   KEGG R05577

15. L-Serine:tRNA(Ser) ligase (AMP-forming), EC 6.1.1.11
   H(+) + diphosphate(3-) + AMP + L-seryl-tRNA(Ser) <=> ATP + L-serine + tRNA(Ser)  (intracellular)
   Genes: serS [Y11_04031]
   KEGG R03662

16. L-Methionine:tRNAMet ligase (AMP-forming), EC 6.1.1.10
   H(+) + diphosphate(3-) + AMP + Met-tRNA(Met) <=> ATP + L-methionine zwitterion + tRNA(Met)  (intracellular)
   Genes: metG [Y11_16881]
   KEGG R03659

17. L-Valine:tRNAVal ligase (AMP-forming), EC 6.1.1.9
   H(+) + diphosphate(3-) + AMP + L-valyl-tRNA(Val) <=> L-valine zwitterion + ATP + tRNA(Val)  (intracellular)
   Genes: Y11_RS17740 [Y11_37321]
   KEGG R03665

18. L-Alanine:tRNA(Ala) ligase (AMP-forming), EC 6.1.1.7
   H(+) + diphosphate(3-) + AMP + Ala-tRNA(Ala) <=> ATP + L-alanine zwitterion + tRNA(Ala)  (intracellular)
   Genes: alaS [Y11_22161]
   KEGG R03038

19. L-Lysine:tRNALys ligase (AMP-forming), EC 6.1.1.6
   H(+) + ATP + L-lysinium(1+) + MNXM95609 <=> diphosphate(3-) + AMP + L-lysyl-tRNA(Lys)  (intracellular)
   Genes: epmA [Y11_36001] or lysS [Y11_40111]
   KEGG R03658

20. L-Leucine:tRNA(Leu) ligase (AMP-forming), EC 6.1.1.4
   H(+) + diphosphate(3-) + AMP + Leu-tRNA(Leu) <=> L-leucine zwitterion + ATP + tRNA(Leu)  (intracellular)
   Genes: leuS [Y11_19181]
   KEGG R03657

21. L-Threonine:tRNA(Thr) ligase (AMP-forming), EC 6.1.1.3
   H(+) + diphosphate(3-) + AMP + L-threonyl-tRNA(Thr) <=> L-threonine zwitterion + ATP + tRNA(Thr)  (intracellular)
   Genes: thrS [Y11_07851]
   KEGG R03663

22. L-Tryptophan -tRNA(Trp) ligase (AMP-forming), EC 6.1.1.2
   H(+) + diphosphate(3-) + AMP + L-tryptophyl-tRNA(Trp) <=> ATP + tRNA(Trp) + L-tryptophan zwitterion  (intracellular)
   Genes: trpS [Y11_32391]
   KEGG R03664

23. L-Tyrosine:tRNA(Tyr) ligase (AMP-forming), EC 6.1.1.1
   H(+) + diphosphate(3-) + AMP + L-tyrosyl-tRNA(Tyr) <=> ATP + L-tyrosine zwitterion + tRNA(Tyr)  (intracellular)
   Genes: tyrS [Y11_08501]
   KEGG R02918

24. L-proline:tRNA(Pro) ligase (AMP-forming), EC 6.1.1.15
   H(+) + diphosphate(3-) + AMP + L-prolyl-tRNA(Pro) <=> L-proline + ATP + tRNA(Pro)  (intracellular)
   Genes: proS [Y11_41281]
   KEGG R03661

25. 10-Formyltetrahydrofolate:L-methionyl-tRNA N-formyltransferase, EC 2.1.2.9
   (6S)-5,6,7,8-tetrahydrofolate + N-formylmethionyl-tRNA(fMet) <=> 10-formyltetrahydrofolate(2-) + Met-tRNA(Met)  (intracellular)
   Genes: fmt [Y11_33221]
   KEGG R03940